Lactobacillus reuteri strain KLR2008 (Tjmoutinho/Lactobacillus): genome-scale metabolic model of Limosilactobacillus reuteri
File 1598.305.xml in the GitHub repository Tjmoutinho/Lactobacillus.

The model has 1027 reactions, 1132 metabolites and 494 genes. Metabolites by compartment: cytosol 1052, extracellular 80.
The model file names no subsystems; reactions are grouped by the subsystem or pathway that their identifiers have in BiGG, VMH, KEGG or MetaCyc, so a group may be only a fragment of its pathway.

Subsystems (reactions, genes):
- Reactions with no subsystem: 276, 194
- Transport: 88, 60
- Exchange and demand reactions: 81, 0
- Purine metabolism: 51, 40
- Pyrimidine metabolism: 43, 37
- Porphyrin and chlorophyll metabolism: 23, 13
- Arginine and proline metabolism: 20, 19
- Glycolysis / Gluconeogenesis: 19, 26
- Fatty acid biosynthesis: 18, 4
- Galactose metabolism: 15, 11
- Pentose phosphate pathway: 14, 18
- Fatty acid elongation: 13, 2
- Pantothenate and CoA biosynthesis: 12, 10
- Glycine, serine and threonine metabolism: 12, 13
- Cysteine and methionine metabolism: 11, 11
- Amino sugar and nucleotide sugar metabolism: 11, 13
- Folate biosynthesis: 10, 6
- Pentose and glucuronate interconversions: 10, 13
- Nicotinate and nicotinamide metabolism: 10, 8
- Propanoate metabolism: 9, 13
- Alanine, aspartate and glutamate metabolism: 9, 12
- Glycerophospholipid metabolism: 9, 6
- One carbon pool by folate: 9, 6
- Terpenoid backbone biosynthesis: 9, 8
- Ubiquinone and other terpenoid-quinone biosynthesis: 9, 6
- Riboflavin metabolism: 8, 6
- Pyruvate metabolism: 8, 14
- Peptidoglycan biosynthesis: 7, 4
- Streptomycin biosynthesis: 7, 13
- Lysine biosynthesis: 7, 4
- Fructose and mannose metabolism: 7, 7
- Naphthalene degradation: 7, 4
- Starch and sucrose metabolism: 6, 5
- Primary bile acid biosynthesis: 6, 3
- Anthocyanin biosynthesis: 6, 1
- Valine, leucine and isoleucine degradation: 6, 2
- Phenylalanine metabolism: 5, 4
- Thiamine metabolism: 5, 4
- Glutathione metabolism: 4, 6
- Benzoate degradation: 4, 3
- Phenylpropanoid biosynthesis: 4, 1
- Glycerolipid metabolism: 4, 6
- Atrazine degradation: 4, 3
- Geraniol degradation: 4, 2
- Retinol metabolism: 4, 4
- Histidine metabolism: 4, 4
- Limonene and pinene degradation: 3, 2
- Methane metabolism: 3, 4
- alpha-Linolenic acid metabolism: 3, 1
- Inositol phosphate metabolism: 3, 2
- Fatty Acid Degradation: 3, 5
- Butanoate metabolism: 3, 2
- Polycyclic aromatic hydrocarbon degradation: 3, 2
- Lysine degradation: 3, 3
- Drug metabolism - cytochrome P450: 3, 3
- Glyoxylate and dicarboxylate metabolism: 3, 3
- Tryptophan metabolism: 3, 2
- Xylene degradation: 3, 2
- D-Glutamine and D-glutamate metabolism: 3, 3
- Citrate cycle (TCA cycle): 2, 2
- Vitamin B6 metabolism: 2, 1
- Phenylalanine, tyrosine and tryptophan biosynthesis: 2, 1
- Ascorbate and aldarate metabolism: 2, 3
- Taurine and hypotaurine metabolism: 2, 3
- Steroid biosynthesis: 2, 1
- Carbon fixation in photosynthetic organisms: 2, 2
- Aminobenzoate degradation: 2, 2
- Ether lipid metabolism: 2, 1
- Tyrosine metabolism: 2, 4
- superpathway of chorismate metabolism: 2, 1
- Chloroalkane and chloroalkene degradation: 2, 3
- adenosylcobalamin biosynthesis II (aerobic): 2, 1
- D-Alanine metabolism: 2, 2
- Carotenoid biosynthesis: 2, 2
- Zeatin biosynthesis: 2, 1
- Drug metabolism - other enzymes: 2, 2
- S-adenosyl-L-methionine cycle I: 1, 1
- Ethylbenzene degradation: 1, 1
- (aminomethyl)phosphonate degradation: 1, 1
- Phosphonate and phosphinate metabolism: 1, 1
- pyruvate fermentation to opines: 1, 1
- L-proline biosynthesis II (from arginine): 1, 1
- fructan biosynthesis: 1, 1
- glycerol degradation I: 1, 1
- citrate lyase activation: 1, 1
- Clavulanic acid biosynthesis: 1, 2
- acetyl-CoA fermentation to butanoate II: 1, 1
- Synthesis and degradation of ketone bodies: 1, 1
- 1,3-propanediol biosynthesis (engineered): 1, 1
- Lipoic acid metabolism: 1, 1
- succinoglycan biosynthesis: 1, 2
- DDT degradation: 1, 1
- Flavone and flavonol biosynthesis: 1, 1
- rubber biosynthesis: 1, 1
- beta-Alanine metabolism: 1, 1
- Nitrogen metabolism: 1, 1
- sophoraflavanone G biosynthesis: 1, 1
- Valine, leucine and isoleucine biosynthesis: 1, 2
- heterolactic fermentation: 1, 1
- ATP biosynthesis: 1, 4
- Dioxin degradation: 1, 1
- Lipopolysaccharide biosynthesis: 1, 1
- superpathway of methylglyoxal degradation: 1, 4
- aerobic respiration I (cytochrome c): 1, 1
- dibenzothiophene desulfurization: 1, 1
- Toluene degradation: 1, 1
- Penicillin and cephalosporin biosynthesis: 1, 1
- Cyanoamino acid metabolism: 1, 1
- Selenocompound metabolism: 1, 1
- Metabolism of xenobiotics by cytochrome P450: 1, 3
- Glycosphingolipid biosynthesis - ganglio series: 1, 1
- L-methionine salvage from L-homocysteine: 1, 1
- L-lysine biosynthesis V: 1, 1
- Styrene degradation: 1, 1
- C5-Branched dibasic acid metabolism: 1, 1
- sedoheptulose bisphosphate bypass: 1, 2
- pentose phosphate pathway (oxidative branch) I: 1, 1
- 2'-deoxymugineic acid phytosiderophore biosynthesis: 1, 1
- superpathway of pentose and pentitol degradation: 1, 1
- L-isoleucine degradation I: 1, 0
- poly(ribitol phosphate) wall teichoic acid biosynthesis I (B. subtilis): 1, 0
- enterobacterial common antigen biosynthesis: 1, 0

Biomass reaction GramPositiveBiomass auto biomass: 41.2914 ATP + 0.00793966 NAD + 0.00793966 NADP + 0.00793966 CoA + 0.00793966 FAD + 0.00793966 Pyridoxal phosphate + 0.00793966 S-Adenosyl-L-methionine + 0.261005 L-Glutamate + 0.00793966 Heme + 0.00793966 Mn2+ + 0.409331 Glycine + 0.00793966 Zn2+ + 0.267561 L-Alanine + 0.0424026 GTP + 0.323695 L-Lysine + 0.148326 L-Aspartate + 0.00793966 GSH + 0.00793966 Sulfate + 0.193398 L-Arginine + 0.0261242 CTP + 0.261005 L-Glutamine + 0.216753 L-Serine + 0.00793966 TPP + 0.00793966 Cu2+ + 0.113498 L-Methionine + 0.0282247 UTP + 0.00793966 Ca2+ + 0.0544956 L-Tryptophan + 0.176189 L-Phenylalanine + 41.257 H+ + 0.11104 L-Tyrosine + 0.056954 L-Cysteine + 0.00793966 Tetrahydrofolate + 0.00793966 Cl- + 0.34746 L-Leucine + 0.0164726 dATP + 0.00793966 Putrescine + 0.0819482 L-Histidine + 0.161028 L-Proline + 0.148326 L-Asparagine + 0.00793966 Co2+ + 0.307716 L-Valine + 0.186842 L-Threonine + 0.00793966 Calomide + 0.00793966 10-Formyltetrahydrofolate + 0.00793966 K+ + 0.00793966 Riboflavin + 0.0104039 dGTP + 0.00793966 Mg + 0.00793966 Spermidine + 0.270429 L-Isoleucine + 0.00793966 5-Methyltetrahydrofolate + 0.0104039 dCTP + 0.0164726 TTP + 0.00793966 Siroheme + 0.00180606 Bactoprenyl diphosphate + 0.00793966 Fe2+ + 0.00793966 fe3 + 0.00180606 tcam + 0.00793966 ACP + 0.00793966 2-Demethylmenaquinone 8 + 0.00793966 Menaquinone 8 + 0.00858713 phosphatidylethanolamine dioctadecanoyl + 0.00858713 Phosphatidylglycerol dioctadecanoyl + 0.00793966 Ubiquinone-8 + 0.00180606 Peptidoglycan polymer (n subunits) + 0.00180606 glycerol teichoic acid (n=45), linked, unsubstituted + 0.00180606 glycerol teichoic acid (n=45), linked, D-ala substituted + 0.00180606 glycerol teichoic acid (n=45), linked, glucose substituted + 0.00858713 Diisoheptadecanoylphosphatidylethanolamine + 0.00858713 Dianteisoheptadecanoylphosphatidylethanolamine + 0.00858713 Diisoheptadecanoylphosphatidylglycerol + 0.00858713 Dianteisoheptadecanoylphosphatidylglycerol + 0.00180606 Stearoyllipoteichoic acid (n=24), linked, unsubstituted + 0.00180606 Isoheptadecanoyllipoteichoic acid (n=24), linked, unsubstituted + 0.00180606 Anteisoheptadecanoyllipoteichoic acid (n=24), linked, unsubstituted + 0.00180606 Stearoyllipoteichoic acid (n=24), linked, glucose substituted + 0.00180606 Isoheptadecanoyllipoteichoic acid (n=24), linked, glucose substituted + 0.00180606 Anteisoheptadecanoyllipoteichoic acid (n=24), linked, glucose substituted + 0.00180606 Stearoyllipoteichoic acid (n=24), linked, N-acetyl-D-glucosamine + 0.00180606 Isoheptadecanoyllipoteichoic acid (n=24), linked, N-acetyl-D-glucosamine + 0.00180606 Anteisoheptadecanoyllipoteichoic acid (n=24), linked, N-acetyl-D-glucosamine + 0.00180606 Stearoyllipoteichoic acid (n=24), linked, D-alanine substituted + 0.00180606 Isoheptadecanoyllipoteichoic acid (n=24), linked, D-alanine substituted + 0.00180606 Anteisoheptadecanoyllipoteichoic acid (n=24), linked, D-alanine substituted + 0.00858713 Stearoylcardiolipin (B. subtilis) + 0.00858713 Isoheptadecanoylcardiolipin (B. subtilis) + 0.00858713 Anteisoheptadecanoylcardiolipin (B. subtilis) + Protein biosynthesis + DNA replication + RNA transcription => 45.354 H2O + 41.257 ADP + 41.2491 Phosphate + 0.184899 PPi + 0.00793966 Dimethylbenzimidazole + 0.00793966 Cobinamide + Biomass + 0.00793966 apo-ACP + 0.00722423 Peptidoglycan polymer (n-1 subunits)